Path2Models BMID000000141643: Alanine, aspartate and glutamate metabolism
Organism: Mycobacterium bovis (strain BCG / Tokyo 172 / ATCC 35737 / TMC 1019)
30 reactions and 56 genes.
The model assigns no subsystems; reactions are grouped by the KEGG pathway of their KEGG reaction, so a group may be only a fragment of its pathway. Arrows are two-way because the pipeline did not curate directions.

- H2O + L-glutamine zwitterion + 5-phosphoribosyl diphosphate <=> diphosphate(3-) + 5-phosphonato-D-ribosylaminium(1-) + L-glutamate in the intracellular. 5-phosphoribosylamine:diphosphate phospho-alpha-D-ribosyltransferase (glutamate-amidating) (EC 2.4.2.14), encoded by JTY_0830 or MetaCyc_GHDN_838_MONOMER.
- H2O + 2 ATP + L-glutamine zwitterion + bicarbonate <=> 2 H(+) + carbamoyl phosphate(2-) + 2 ADP + L-glutamate + phosphate in the intracellular. hydrogen-carbonate:L-glutamine amido-ligase (ADP-forming, carbamate-phosphorylating) (EC 6.3.5.5), encoded by JTY_1419 or JTY_1420 or MetaCyc_GHDN_1440_MONOMER or MetaCyc_GHDN_1441_MONOMER.
- H(+) + N-carbamoyl-L-aspartate(2-) + phosphate <=> carbamoyl phosphate(2-) + L-aspartate(1-) in the intracellular. carbamoyl-phosphate:L-aspartate carbamoyltransferase (EC 2.1.3.2), encoded by JTY_1416 or MetaCyc_GHDN_1437_MONOMER.
- H(+) + IMP(2-) + L-aspartate(1-) + GTP <=> 2 H(+) + GDP(2-) + N(6)-(1,2-dicarboxylatoethyl)-AMP(4-) + phosphate in the intracellular. IMP:L-aspartate ligase (GDP-forming) (EC 6.3.4.4), encoded by JTY_0365 or MetaCyc_GHDN_369_MONOMER.
- AMP + fumarate(2-) <=> N(6)-(1,2-dicarboxylatoethyl)-AMP(4-) in the intracellular. N6-(1,2-dicarboxyethyl)AMP AMP-lyase (fumarate-forming) (EC 4.3.2.2), encoded by JTY_0799 or MetaCyc_GHDN_808_MONOMER.
- H2O + ATP + L-glutamine zwitterion + L-aspartate(1-) <=> H(+) + diphosphate(3-) + AMP + L-asparagine zwitterion + L-glutamate in the intracellular. L-aspartate:L-glutamine amido-ligase (AMP-forming) (EC 6.3.5.4), encoded by JTY_2211 or JTY_1565 or JTY_3923 or JTY_3924 or MetaCyc_GHDN_2234_MONOMER.
- NH4(+) + L-aspartate(1-) <=> L-asparagine zwitterion + H2O in the intracellular. L-Asparagine amidohydrolase (EC 3.5.1.1, 3.5.1.38, 3.5.5.4), encoded by JTY_1565 or JTY_2211 or MetaCyc_GHDN_1586_MONOMER.
- H(+) + diphosphate(3-) + AMP + L-asparagine zwitterion <=> NH4(+) + ATP + L-aspartate(1-) in the intracellular. L-aspartate:ammonia ligase (AMP-forming) (EC 6.3.1.1, 6.3.5.4), encoded by JTY_1565 or JTY_2211 or MetaCyc_GHDN_2234_MONOMER.
- H2O + dioxygen + L-aspartate(1-) <=> NH4(+) + hydrogen peroxide + oxaloacetate in the intracellular. L-Aspartic acid:oxygen oxidoreductase (deaminating) (EC 1.4.3.15, 1.4.3.16, 1.4.3.2), encoded by JTY_1608.
- H2O + L-alanine zwitterion + NAD(+) <=> H(+) + NADH(2-) + NH4(+) + pyruvate in the intracellular. L-Alanine:NAD+ oxidoreductase (deaminating) (EC 1.4.1.1), encoded by JTY_2791 or JTY_2792 or JTY_0346 or MetaCyc_GHDN_2824_MONOMER or MetaCyc_GHDN_2825_MONOMER.
- 2 H(+) + NADH(2-) + succinate(2-) <=> 4-oxobutanoate + H2O + NAD(+) in the intracellular. Succinate-semialdehyde:NAD+ oxidoreductase (EC 1.2.1.16, 1.2.1.24), encoded by JTY_0240 or JTY_1745.
- H(+) + NADH(2-) + 2-oxoglutarate + L-glutamine zwitterion <=> NAD(+) + 2 L-glutamate in the intracellular. L-glutamate:NAD+ oxidoreductase (transaminating) (EC 1.4.1.14), encoded by JTY_3923 or JTY_3924 or JTY_2490 or JTY_2211.
- pyruvate + L-glutamate <=> 2-oxoglutarate + L-alanine zwitterion in the intracellular. L-Alanine:2-oxoglutarate aminotransferase (EC 2.6.1.2), encoded by JTY_0346 or JTY_2791 or JTY_2792 or MetaCyc_GHDN_350_MONOMER.
- H(+) + 2-oxoglutarate + L-glutamine zwitterion + NADPH <=> NADP(+) + 2 L-glutamate in the intracellular. L-Glutamate:NADP+ oxidoreductase (transaminating) (EC 1.4.1.13), encoded by JTY_3923 or JTY_3924 or JTY_2490 or JTY_2211 or MetaCyc_GHDN_3966_MONOMER or MetaCyc_GHDN_3967_MONOMER.
- H2O + NAD(+) + L-glutamate <=> H(+) + NADH(2-) + NH4(+) + 2-oxoglutarate in the intracellular. L-glutamate:NAD+ oxidoreductase (deaminating) (EC 1.4.1.2, 1.4.1.3, 1.4.1.4), encoded by JTY_2490 or JTY_3923 or JTY_3924 or MetaCyc_GHDN_2519_MONOMER.
- 4-oxobutanoate + L-glutamate <=> 4-aminobutanoate + 2-oxoglutarate in the intracellular. 4-aminobutanoate:2-oxoglutarate aminotransferase (EC 2.6.1.19), encoded by JTY_2606 or MetaCyc_GHDN_2638_MONOMER.
- H(+) + L-glutamate <=> CO(2) + 4-aminobutanoate in the intracellular. L-glutamate 1-carboxy-lyase (4-aminobutanoate-forming) (EC 4.1.1.15, 4.1.1.19), encoded by JTY_3498 or MetaCyc_GHDN_3535_MONOMER.
- 4-oxobutanoate + L-alanine zwitterion <=> 4-aminobutanoate + pyruvate in the intracellular. 4-aminobutyrate transaminase (pyruvate dependent) (EC 2.6.1.-, 2.6.1.96), encoded by JTY_2606.
- pyruvate + glycine <=> L-alanine zwitterion + glyoxylate in the intracellular. L-Alanine:glyoxylate aminotransferase (EC 2.6.1.44), encoded by JTY_0346 or JTY_2791 or JTY_2792.
- pyruvate + L-aspartate(1-) <=> L-alanine zwitterion + oxaloacetate in the intracellular. L-alanine:oxaloacetate aminotransferase (EC 2.6.1.12), encoded by JTY_0346 or JTY_2791 or JTY_2792.
- oxaloacetate + L-glutamate <=> 2-oxoglutarate + L-aspartate(1-) in the intracellular. L-Aspartate:2-oxoglutarate aminotransferase (EC 2.6.1.1), encoded by JTY_0346 or MetaCyc_GHDN_3667_MONOMER.
- H2O + NADP(+) + L-glutamate <=> H(+) + NH4(+) + 2-oxoglutarate + NADPH in the intracellular. L-Glutamate:NADP+ oxidoreductase (deaminating) (EC 1.4.1.13, 1.4.1.2, 1.4.1.3, 1.4.1.4), encoded by JTY_2490 or JTY_3923 or JTY_3924 or MetaCyc_GHDN_3966_MONOMER or MetaCyc_GHDN_3967_MONOMER.
- H(+) + L-glutamine zwitterion + ADP + phosphate <=> NH4(+) + ATP + L-glutamate in the intracellular. L-Glutamate:ammonia ligase (ADP-forming) (EC 6.3.1.2), encoded by JTY_1899 or JTY_2231 or JTY_2233 or JTY_2877 or MetaCyc_GHDN_1921_MONOMER or MetaCyc_GHDN_2254_MONOMER or MetaCyc_GHDN_2256_MONOMER or MetaCyc_GHDN_2910_MONOMER.
- 2 H2O + (S)-1-pyrroline-5-carboxylate + NAD(+) <=> H(+) + NADH(2-) + L-glutamate in the intracellular. (S)-1-pyrroline-5-carboxylate:NAD+ oxidoreductase (EC 1.5.1.-, 1.5.1.12), encoded by JTY_1222.
- 2 H2O + (S)-1-pyrroline-5-carboxylate + NADP(+) <=> H(+) + NADPH + L-glutamate in the intracellular. (S)-1-pyrroline-5-carboxylate:NADP+ oxidoreductase (EC 1.5.1.12), encoded by JTY_1222 or MetaCyc_GHDN_1238_MONOMER.
- L-glutamine zwitterion + beta-D-fructofuranose 6-phosphate(2-) <=> 2-ammonio-2-deoxy-D-glucopyranose 6-phosphate(1-) + L-glutamate in the intracellular. L-glutamine:D-fructose-6-phosphate isomerase (deaminating) (EC 2.6.1.16), encoded by JTY_3502 or JTY_1185 or MetaCyc_GHDN_3539_MONOMER.
- H2O + L-glutamine zwitterion <=> NH4(+) + L-glutamate in the intracellular. L-Glutamine amidohydrolase (EC 1.4.1.13, 1.4.7.1, 3.5.1.2, 3.5.1.38, 4.3.3.6, 6.3.5.4, 6.3.5.5), encoded by JTY_1899 or JTY_2231 or JTY_2233 or JTY_2877 or MetaCyc_GHDN_2657_MONOMER or MetaCyc_GHDN_1440_MONOMER or MetaCyc_GHDN_1441_MONOMER or MetaCyc_GHDN_2234_MONOMER or MetaCyc_GHDN_3966_MONOMER or MetaCyc_GHDN_3967_MONOMER.
- H(+) + diphosphate(3-) + AMP + (N(omega)-L-arginino)succinate(1-) <=> L-citrulline zwitterion + ATP + L-aspartate(1-) in the intracellular. L-Citrulline:L-aspartate ligase (AMP-forming) (EC 6.3.4.5), encoded by JTY_1672 or MetaCyc_GHDN_1694_MONOMER.
- 2 H(+) + succinate(2-) + NADPH <=> 4-oxobutanoate + H2O + NADP(+) in the intracellular. Succinate-semialdehyde:NADP+ oxidoreductase (EC 1.2.1.16, 1.2.1.79), encoded by JTY_0240 or JTY_1745 or MetaCyc_GHDN_243_MONOMER or MetaCyc_GHDN_1768_MONOMER.
- L-argininium(1+) + fumarate(2-) <=> (N(omega)-L-arginino)succinate(1-) in the intracellular. 2-(Nomega-L-arginino)succinate arginine-lyase (fumarate-forming) (EC 4.3.2.1), encoded by JTY_1673 or MetaCyc_GHDN_1695_MONOMER.